# Cardiolipin Biosynthesis CL(i-12:0/a-17:0/a-13:0/i-18:0) (SMP0050121, PW051029)

Organism: Homo sapiens
Category: Disease

## Summary
Cardiolipin (CL) is an important component of the inner mitochondrial membrane where it constitutes about 20% of the total lipid composition. It is essential for the optimal function of numerous enzymes that are involved in mitochondrial energy metabolism. (Wikipedia) Cardiolipin biosynthesis occurs mainly in the mitochondria, but there also exists an alternative synthesis route for CDP-diacylglycerol that takes place in the endoplasmic reticulum. This second route may supplement this pathway. All membrane-localized enzymes are coloured dark green in the image. First, dihydroxyacetone phosphate (or glycerone phosphate) from glycolysis is used by the cytosolic enzyme glycerol-3-phosphate dehydrogenase [NAD(+)] to synthesize sn-glycerol 3-phosphate. Second, the mitochondrial outer membrane enzyme glycerol-3-phosphate acyltransferase esterifies an acyl-group to the sn-1 position of sn-glycerol 3-phosphate to form 1-acyl-sn-glycerol 3-phosphate (lysophosphatidic acid or LPA). Third, the enzyme 1-acyl-sn-glycerol-3-phosphate acyltransferase converts LPA into phosphatidic acid (PA or 1,2-diacyl-sn-glycerol 3-phosphate) by esterifying an acyl-group to the sn-2 position of the glycerol backbone. PA is then transferred to the inner mitochondrial membrane to continue cardiolipin synthesis. Fourth, magnesium-dependent phosphatidate cytidylyltransferase catalyzes the conversion of PA into CDP-diacylglycerol. Fifth, CDP-diacylglycerol--glycerol-3-phosphate 3-phosphatidyltransferase synthesizes phosphatidylglycerophosphate (PGP). Sixth, phosphatidylglycerophosphatase and protein-tyrosine phosphatase dephosphorylates PGP to form phosphatidylglycerol (PG). Last, cardiolipin synthase catalyzes the synthesis of cardiolipin by transferring a phosphatidyl group from a second CDP-diacylglycerol to PG. It requires a divalent metal cation cofactor. Newly synthesized cardiolipins undergo remodeling, a process carried out by the enzyme tafazzin. A mutated tafazzin gene disrupts this post-synthetic remodeling and causes Barth syndrome (BTHS), an X-linked human disease (PMID: 16973164). BTHS patients seem to lack acyl specificity and consequently, many potential cardiolipin species can exist (PMID: 16226238).

## Reactions
1. NADH + Dihydroxyacetone phosphate + Hydrogen Ion => NAD + Glycerol 3-phosphate; catalysed by Glycerol-3-phosphate dehydrogenase [NAD(+)], cytoplasmic (GPD1)
2. Isododecanoyl-CoA + Glycerol 3-phosphate => Coenzyme A + LPA(i-12:0/0:0); catalysed by Glycerol-3-phosphate acyltransferase 1, mitochondrial (GPAM)
3. LPA(i-12:0/0:0) + Anteisoheptadecanoyl-CoA => Coenzyme A + PA(i-12:0/a-17:0); catalysed by 1-acyl-sn-glycerol-3-phosphate acyltransferase epsilon (AGPAT5)
4. Cytidine triphosphate + PA(i-12:0/a-17:0) => CDP-DG(i-12:0/a-17:0) + Pyrophosphate; catalysed by Phosphatidate cytidylyltransferase 2 (CDS2); EC 2.7.7.41
5. CDP-DG(i-12:0/a-17:0) + Glycerol 3-phosphate => Cytidine monophosphate + PGP(i-12:0/a-17:0); catalysed by CDP-diacylglycerol--glycerol-3-phosphate 3-phosphatidyltransferase, mitochondrial (PGS1); EC 2.7.8.5
6. Water + PGP(i-12:0/a-17:0) => Phosphate + PG(i-12:0/a-17:0); catalysed by Phosphatidylglycerophosphatase and protein-tyrosine phosphatase 1 (PTPMT1)
7. CDP-DG(a-13:0/i-18:0) + PG(i-12:0/a-17:0) => Cytidine monophosphate + CL(i-12:0/a-17:0/a-13:0/i-18:0); catalysed by Cardiolipin synthase (CRLS1)

## Linked pathways
Glycolysis via Dihydroxyacetone phosphate

## Proteins
Phosphatidate cytidylyltransferase 2 (CDS2, O95674); Cardiolipin synthase (CRLS1, Q9UJA2); CDP-diacylglycerol--glycerol-3-phosphate 3-phosphatidyltransferase, mitochondrial (PGS1, Q32NB8); Glycerol-3-phosphate acyltransferase 1, mitochondrial (GPAM, Q9HCL2); Glycerol-3-phosphate dehydrogenase [NAD(+)], cytoplasmic (GPD1, P21695); Phosphatidylglycerophosphatase and protein-tyrosine phosphatase 1 (PTPMT1, Q8WUK0); 1-acyl-sn-glycerol-3-phosphate acyltransferase epsilon (AGPAT5, Q9NUQ2)

## Metabolites
Anteisoheptadecanoyl-CoA; CDP-DG(a-13:0/i-18:0); CDP-DG(i-12:0/a-17:0); CL(i-12:0/a-17:0/a-13:0/i-18:0); Coenzyme A; Cytidine monophosphate; Cytidine triphosphate; Dihydroxyacetone phosphate; Glycerol 3-phosphate; Hydrogen Ion; Isododecanoyl-CoA; LPA(i-12:0/0:0); NAD; NADH; PA(i-12:0/a-17:0); PG(i-12:0/a-17:0); PGP(i-12:0/a-17:0); Phosphate; Pyrophosphate; Water

## References
PMID 16678169, PMID 21173190, PMID 22409430, PMID 18238778, PMID 16460752, PMID 24549054, PMID 7772607, PMID 14702039, PMID 17974005